One subsystem of AGORA2 Citrobacter freundii 4 7 47CFAA, a genome-scale metabolic model of Citrobacter freundii 4 7 47CFAA, version 2.01: 23 reactions and 22 genes.

1. Carbamoyl-Phosphate Synthase (Glutamine-Hydrolysing), EC 6.3.5.5
   2 ATP + L-glutamine + H2O + Bicarbonate => 2 ADP + Carbamoyl phosphate + L-glutamate + 2 H+ + phosphate  (cytosol)
   Genes: 742730.3.1875_1.peg or 742730.3.1876_4.peg

2. aspartate carbamoyltransferase, EC 2.1.3.2
   L-aspartate + Carbamoyl phosphate => N-Carbamoyl-L-aspartate + H+ + phosphate  (cytosol)
   Genes: 742730.3.2096_5.peg

3. Dihydroorotase, EC 3.5.2.3
   (S)-dihydroorotate + H2O <=> N-Carbamoyl-L-aspartate + H+  (cytosol)
   Genes: 742730.3.3160_6.peg

4. CTP Synthase (Glutamine), EC 6.3.4.2
   ATP + L-glutamine + H2O + UTP => ADP + CTP + L-glutamate + 2 H+ + phosphate  (cytosol)
   Genes: 742730.3.290_19.peg or 742730.3.3350_19.peg

5. dihydoorotic acid dehydrogenase (quinone8), EC 1.3.5.2
   (S)-dihydroorotate + Ubiquinone-8 => Orotate + Ubiquinol-8  (cytosol)
   Genes: 742730.3.3067_7.peg

6. Orotidine-5-phosphate pyrophosphate phosphoribosyltransferase, EC 2.4.2.10
   Orotate + 5-Phospho-alpha-D-ribose 1-diphosphate => Orotidine 5-phosphate + Diphosphate  (cytosol)
   Genes: 742730.3.949_13.peg

7. Orotidine-5-Phosphate Decarboxylase, EC 4.1.1.23
   H+ + Orotidine 5-phosphate => CO2 + UMP  (cytosol)
   Genes: 742730.3.3866_14.peg

8. dihydroorotic acid (menaquinone-8), EC 1.3.5.2
   (S)-dihydroorotate + Menaquinone 8 => Menaquinol 8 + Orotate  (cytosol)
   Genes: 742730.3.3067_7.peg

9. Uridine Kinase (ATP:Uridine), EC 2.7.1.213, 2.7.1.48
   ATP + Uridine => ADP + H+ + UMP  (cytosol)
   Genes: HMPREF9428_RS02370 or WP_003036776.1 or (HMPREF9428_RS22225 or WP_003825646.1)

10. cytidine kinase (dCTP:Cytidine), EC 2.7.1.48
   Cytidine + dCTP => CMP + dCDP + H+  (cytosol)
   Genes: HMPREF9428_RS02370 or (WP_003825646.1 or HMPREF9428_RS22225)

11. cytidine kinase (dUTP:Cytidine), EC 2.7.1.48
   Cytidine + dUTP => CMP + dUDP + H+  (cytosol)
   Genes: HMPREF9428_RS02370 or (HMPREF9428_RS22225 or WP_003825646.1)

12. cytidine kinase (dATP:Cytidine), EC 2.7.1.48
   Cytidine + dATP => CMP + dADP + H+  (cytosol)
   Genes: HMPREF9428_RS02370 or (WP_003825646.1 or HMPREF9428_RS22225)

13. cytidine kinase (dGTP:Cytidine), EC 2.7.1.48
   Cytidine + dGTP => CMP + dGDP + H+  (cytosol)
   Genes: HMPREF9428_RS02370 or (WP_003825646.1 or HMPREF9428_RS22225)

14. cytidine kinase (dTTP:Cytidine), EC 2.7.1.48
   Cytidine + dTTP => CMP + dTDP + H+  (cytosol)
   Genes: HMPREF9428_RS02370 or (HMPREF9428_RS22225 or WP_003825646.1)

15. uridine kinase (GTP:Uridine), EC 2.7.1.48
   GTP + Uridine => GDP + H+ + UMP  (cytosol)
   Genes: HMPREF9428_RS02370 or WP_003036776.1 or (HMPREF9428_RS22225 or WP_003825646.1)

16. uridine kinase (ITP:Uridine), EC 2.7.1.48
   ITP(3-) + Uridine => H+ + IDP(3-) + UMP  (cytosol)
   Genes: HMPREF9428_RS02370 or WP_003036776.1 or (HMPREF9428_RS22225 or WP_003825646.1)

17. uridine kinase (UTP:Uridine), EC 2.7.1.48
   Uridine + UTP => H+ + UDP + UMP  (cytosol)
   Genes: HMPREF9428_RS02370 or (HMPREF9428_RS22225 or WP_003825646.1)

18. uridine kinase (dCTP:Uridine), EC 2.7.1.48
   dCTP + Uridine => dCDP + H+ + UMP  (cytosol)
   Genes: HMPREF9428_RS02370 or (WP_003825646.1 or HMPREF9428_RS22225)

19. uridine kinase (dUTP:Uridine), EC 2.7.1.48
   dUTP + Uridine => dUDP + H+ + UMP  (cytosol)
   Genes: HMPREF9428_RS02370 or (HMPREF9428_RS22225 or WP_003825646.1)

20. uridine kinase (dATP:Uridine), EC 2.7.1.48
   dATP + Uridine => dADP + H+ + UMP  (cytosol)
   Genes: HMPREF9428_RS02370 or (HMPREF9428_RS22225 or WP_003825646.1)

21. uridine kinase (dGTP:Uridine), EC 2.7.1.48
   dGTP + Uridine => dGDP + H+ + UMP  (cytosol)
   Genes: HMPREF9428_RS02370 or (WP_003825646.1 or HMPREF9428_RS22225)

22. uridine kinase (dTTP:Uridine), EC 2.7.1.48
   dTTP + Uridine => dTDP + H+ + UMP  (cytosol)
   Genes: HMPREF9428_RS02370 or (HMPREF9428_RS22225 or WP_003825646.1)

23. yUMP synthetase, EC 4.2.1.70
   alpha-D-Ribose 5-phosphate + uracil <=> H2O + Pseudouridine 5-phosphate  (cytosol)
   Genes: (HMPREF9428_RS01220 and HMPREF9428_RS16290) or (HMPREF9428_RS07425 and HMPREF9428_RS08085 and (HMPREF9428_RS14435 or HMPREF9428_RS06435) and HMPREF9428_RS04820 and HMPREF9428_RS01775 and HMPREF9428_RS20425)

Subsystem: Pyrimidine synthesis